Terpenoid backbone biosynthesis in Brachyspira pilosicoli WesB
Subsystem of Path2Models BMID000000142505, a genome-scale metabolic model of Brachyspira pilosicoli WesB. It holds 16 reactions and 12 genes.
The model assigns no subsystems; reactions are grouped by the KEGG pathway of their KEGG reaction, so a group may be only a fragment of its pathway. Arrows are two-way because the pipeline did not curate directions.

1. Acetyl-CoA:acetyl-CoA C-acetyltransferase, EC 2.3.1.16, 2.3.1.9
   CoA + acetoacetyl-CoA(4-) ⇌ 2 acetyl-CoA(4-)  (intracellular)
   Genes: WESB_0374 or WESB_2023

2. 1-Deoxy-D-xylulose-5-phosphate pyruvate-lyase (carboxylating), EC 2.2.1.7
   H(+) + pyruvate + D-glyceraldehyde 3-phosphate ⇌ CO(2) + 1-deoxy-D-xylulose 5-phosphate(2-)  (intracellular)
   Genes: WESB_1486

3. 1-Deoxy-D-xylulose-5-phosphate isomeroreductase, EC 1.1.1.267
   H(+) + NADPH + 1-deoxy-D-xylulose 5-phosphate(2-) ⇌ 2-C-methyl-D-erythritol 4-phosphate(2-) + NADP(+)  (intracellular)
   Genes: WESB_1633

4. CTP: 2-C-Methyl-D-erythritol 4-phosphate cytidylyltransferase, EC 2.7.7.60
   H(+) + diphosphate(3-) + 4-CDP-2-C-methyl-D-erythritol(2-) ⇌ H(+) + 2-C-methyl-D-erythritol 4-phosphate(2-) + CTP(3-)  (intracellular)
   Genes: WESB_2591

5. dimethyallyl diphosphate:NADP+ oxidoreductase, EC 1.17.1.2
   Dimethylallyl diphosphate + H2O + NADP(+) ⇌ H(+) + NADPH + 1-hydroxy-2-methyl-2-(E)-butenyl 4-diphosphate  (intracellular)
   Genes: WESB_1075

6. (E)-4-hydroxy-3-methylbut-2-en-1-yl-diphosphate:oxidized ferredoxin oxidoreductase (hydrating), EC 1.17.7.1
   H(+) + 2-C-methyl-D-erythritol 2,4-cyclic diphosphate(2-) + 2 reduced ferredoxin ⇌ 2 oxidized ferredoxin + H2O + 1-hydroxy-2-methyl-2-(E)-butenyl 4-diphosphate  (intracellular)
   Genes: WESB_2388

7. R08210, EC 1.17.1.2
   Dimethylallyl diphosphate + H2O + NAD(+) ⇌ H(+) + NADH(2-) + 1-hydroxy-2-methyl-2-(E)-butenyl 4-diphosphate  (intracellular)
   Genes: WESB_1075

8. isopentenyl-diphosphate:NAD(P)+ oxidoreductase, EC 1.17.1.2
   H2O + NADP(+) + Isopentenyl diphosphate ⇌ H(+) + NADPH + 1-hydroxy-2-methyl-2-(E)-butenyl 4-diphosphate  (intracellular)
   Genes: WESB_1075

9. isopentenyl-diphosphate:NAD+ oxidoreductase, EC 1.17.1.2
   H2O + NAD(+) + Isopentenyl diphosphate ⇌ H(+) + NADH(2-) + 1-hydroxy-2-methyl-2-(E)-butenyl 4-diphosphate  (intracellular)
   Genes: WESB_1075

10. ATP:4-(Cytidine 5'-diphospho)-2-C-methyl-D-erythritol 2-phosphotransferase, EC 2.7.1.148
   H(+) + 4-CDP-2-C-methyl-D-erythritol 2-phosphate + ADP ⇌ 4-CDP-2-C-methyl-D-erythritol(2-) + ATP  (intracellular)
   Genes: WESB_0224

11. 2-Phospho-4-(cytidine 5'-diphospho)-2-C-methyl-D-erythritol CMP-lyase (cyclizing), EC 4.6.1.12
   4-CDP-2-C-methyl-D-erythritol 2-phosphate ⇌ 2-C-methyl-D-erythritol 2,4-cyclic diphosphate(2-) + CMP  (intracellular)
   Genes: WESB_0661

12. GPPSYN-RXN, EC 2.5.1.1, 2.5.1.10, 2.5.1.29
   Dimethylallyl diphosphate + Isopentenyl diphosphate ⇌ Geranyl diphosphate + diphosphate(3-)  (intracellular)
   Genes: WESB_1718

13. Geranyl-diphosphate:isopentenyl-diphosphate geranyltrans-transferase, EC 2.5.1.1, 2.5.1.10, 2.5.1.29
   Geranyl diphosphate + Isopentenyl diphosphate ⇌ diphosphate(3-) + Farnesyl diphosphate  (intracellular)
   Genes: WESB_1718

14. (2E,6E)-farnesyl-diphosphate:isopentenyl-diphosphate cistransferase (adding 8 isopentenyl units), EC 2.5.1.31
   Farnesyl diphosphate + 8 Isopentenyl diphosphate ⇌ 8 diphosphate(3-) + Undecaprenyl diphosphate  (intracellular)
   Genes: WESB_1826

15. trans,trans-Farnesyl-diphosphate:isopentenyl-diphosphate farnesyltranstransferase, EC 2.5.1.29
   Farnesyl diphosphate + Isopentenyl diphosphate ⇌ diphosphate(3-) + Geranylgeranyl diphosphate  (intracellular)
   Genes: WESB_1718

16. (2E,6E)-farnesyl-diphosphate:isopentenyl-diphosphate farnesyltranstransferase (adding 4 isopentenyl units), EC 2.5.1.30
   Farnesyl diphosphate + 4 Isopentenyl diphosphate ⇌ 4 diphosphate(3-) + all-trans-Heptaprenyl diphosphate  (intracellular)
   Genes: WESB_1987